One subsystem of SRR9222242.asm1 (Gibbons-Lab/2021_microbiome_course_data), a genome-scale metabolic model of an organism or community that the file does not name: 9 reactions and 6 genes.
The model file names no subsystems; reactions are grouped by the subsystem or pathway that their identifiers have in BiGG, VMH, KEGG or MetaCyc, so a group may be only a fragment of its pathway.

- L-Arabinose + H+ + NADPH ⇌ L Arabinitol + NADP+ in the cytosol. Arabinose reductase (EC 1.1.1.2, 1.1.1.21), encoded by k141_74_21.
- Cellobiose + H2O → 2 D-Glucose in the extracellular space. Beta glucosidase  cellobiose (EC 3.2.1.21, 3.2.1.74), encoded by k141_107_226 or k141_11_41.
- H2O + Alpha Methyl D glucoside → D-Glucose + Methanol in the extracellular space. Beta glucosidase  methyl alpha D glucoside (EC 3.2.1.21), encoded by k141_11_41.
- H2O + Beta Methylglucoside → D-Glucose + Methanol in the extracellular space. Beta glucosidase (EC 3.2.1.21), encoded by k141_11_41.
- Formamide + H2O → Formate + Ammonium in the cytosol. FORAMD (EC 3.5.1.49), encoded by k141_107_165.
- Dextrin + 2 H2O → 2 D-Glucose in the cytosol. Maltodextrin glucosidase  dextrin, encoded by k141_74_30.
- Beta D glucose 6 phosphate ⇌ Beta D Glucose 1 phosphate in the cytosol. B phosphoglucomutase (EC 5.4.2.6), no gene assigned.
- H2O + Salicin 6-phosphate → 2 Hydroxymethyl phenol + D-Glucose 6-phosphate in the cytosol. Salicin 6 phosphate glucohydrolase (EC 3.2.1.86), encoded by k141_11_41.
- H+ + L-tartrate → CO2 + (R)-Glycerate in the cytosol. Tartrate decarboxylase (EC 4.1.1.73), encoded by k141_69_28.

Subsystem: Carbohydrates and related molecules